# Phosphatidylcholine Biosynthesis PC(24:0/22:0) (SMP0015018, PW015889)

Organism: Homo sapiens
Category: Metabolite Pathway / Metabolic

## Steps
1. Ethanolamine + Adenosine triphosphate => Adenosine diphosphate + Hydrogen Ion + O-Phosphoethanolamine; catalysed by Choline kinase alpha (CHKA); EC 2.7.1.82
2. Cytidine triphosphate + O-Phosphoethanolamine => CDP-Ethanolamine + Pyrophosphate; catalysed by Ethanolamine-phosphate cytidylyltransferase (PCYT2); EC 2.7.7.14
3. CDP-Ethanolamine + DG(24:0/22:0/0:0) => Cytidine monophosphate + PE(24:0/22:0); catalysed by Choline/ethanolaminephosphotransferase 1 (CEPT1)
4. PE(24:0/22:0) + S-Adenosylmethionine => S-Adenosylhomocysteine + PE-NMe(24:0/22:0); catalysed by Phosphatidylethanolamine N-methyltransferase (PEMT)
5. PE-NMe(24:0/22:0) + S-Adenosylmethionine => S-Adenosylhomocysteine + PE-NMe2(24:0/22:0); catalysed by Phosphatidylethanolamine N-methyltransferase (PEMT); EC 2.1.1.71
6. PE-NMe2(24:0/22:0) + S-Adenosylmethionine => S-Adenosylhomocysteine + PC(24:0/22:0); catalysed by Phosphatidylethanolamine N-methyltransferase (PEMT); EC 2.1.1.71
7. Choline + Adenosine triphosphate => Adenosine diphosphate + Phosphorylcholine; catalysed by Choline kinase alpha (CHKA)
8. Cytidine triphosphate + Phosphorylcholine => CDP-Choline + Pyrophosphate; catalysed by Choline-phosphate cytidylyltransferase A (PCYT1A); EC 2.7.7.15
9. DG(24:0/22:0/0:0) + CDP-Choline => Cytidine monophosphate + Hydrogen Ion + PC(24:0/22:0); catalysed by Choline/ethanolaminephosphotransferase 1 (CEPT1)
10. PS(24:0/22:0) => Carbon dioxide + PE(24:0/22:0); catalysed by Phosphatidylserine decarboxylase proenzyme (PISD)

## Proteins
Phosphatidylethanolamine N-methyltransferase (PEMT, Q9UBM1); Phosphatidylserine decarboxylase proenzyme (PISD, Q9UG56); Ethanolamine-phosphate cytidylyltransferase (PCYT2, Q99447); Choline/ethanolaminephosphotransferase 1 (CEPT1, Q9Y6K0); Choline kinase alpha (CHKA, P35790); Choline-phosphate cytidylyltransferase A (PCYT1A, P49585)

## Metabolites
Adenosine diphosphate; Adenosine triphosphate; CDP-Choline; CDP-Ethanolamine; Carbon dioxide; Choline; Cytidine monophosphate; Cytidine triphosphate; DG(24:0/22:0/0:0); Ethanolamine; Hydrogen Ion; O-Phosphoethanolamine; PC(24:0/22:0); PE(24:0/22:0); PE-NMe(24:0/22:0); PE-NMe2(24:0/22:0); PS(24:0/22:0); Phosphorylcholine; Pyrophosphate; S-Adenosylhomocysteine; S-Adenosylmethionine

## Description
Phosphatidylcholines (PC) are a class of phospholipids that incorporate a phosphocholine headgroup into a diacylglycerol backbone. They are the most abundant phospholipid in eukaryotic cell membranes and has both structural and signalling roles. In eukaryotes, there exist two phosphatidylcholine biosynthesis pathways: the Kennedy pathway and the methylation pathway. The Kennedy pathway begins with the direct phosphorylation of free choline into phosphocholine followed by conversion into CDP-choline and subsequently phosphatidylcholine. It is the major synthesis route in animals. The methylation pathway involves the 3 successive methylations of phosphatidylethanolamine to form phosphatidylcholine. The first reaction of the Kennedy pathway involves the cytosol-localized enzyme choline/ethanolamine kinase catalyzing the conversion of choline into phosphocholine. Second, choline-phosphate cytidylyltransferase, localized to the endoplasmic reticulum membrane, catalyzes the conversion of phosphocholine to CDP-choline. Last, choline/ethanolaminephosphotransferase catalyzes phosphatidylcholine biosynthesis from CDP-choline. It requires either magnesium or manganese ions as cofactors. A parallel Kennedy pathway forms phosphatidylethanolamine from ethanolamine - the only difference being a different enzyme, ethanolamine-phosphate cytidylyltransferase, catalyzing the second step. Phosphatidylethanolamine is also synthesized from phosphatidylserine in the mitochondrial membrane by phosphatidylserine decarboxylase. Phosphatidylethanolamine funnels into the methylation pathway in which phosphatidylethanolamine N-methyltransferase (PEMT) then catalyzes three sequential N-methylation steps to convert phosphatidylethanolamine to phosphatidylcholine. PEMT uses S-adenosyl-L-methionine as a methyl donor.

## References
PMID 19915674, PMID 22791820, PMID 10893425, PMID 24387990, PMID 24387991, PMID 7918629, PMID 9083101, PMID 14702039